# Cardiolipin Biosynthesis CL(i-12:0/a-25:0/i-17:0/i-22:0) (SMP0050951, PW051859)

Organism: Homo sapiens
Category: Disease

## Reactions
1. NADH + Dihydroxyacetone phosphate + Hydrogen Ion => NAD + Glycerol 3-phosphate; catalyst: Glycerol-3-phosphate dehydrogenase [NAD(+)], cytoplasmic (GPD1)
2. Isododecanoyl-CoA + Glycerol 3-phosphate => Coenzyme A + LPA(i-12:0/0:0); catalyst: Glycerol-3-phosphate acyltransferase 1, mitochondrial (GPAM)
3. LPA(i-12:0/0:0) + Anteisopentacosanoyl-CoA => Coenzyme A + PA(i-12:0/a-25:0); catalyst: 1-acyl-sn-glycerol-3-phosphate acyltransferase epsilon (AGPAT5)
4. PA(i-12:0/a-25:0) + Cytidine triphosphate => CDP-DG(i-12:0/a-25:0) + Pyrophosphate; catalyst: Phosphatidate cytidylyltransferase 2 (CDS2); EC 2.7.7.41
5. CDP-DG(i-12:0/a-25:0) + Glycerol 3-phosphate => Cytidine monophosphate + PGP(i-12:0/a-25:0); catalyst: CDP-diacylglycerol--glycerol-3-phosphate 3-phosphatidyltransferase, mitochondrial (PGS1); EC 2.7.8.5
6. Water + PGP(i-12:0/a-25:0) => PG(i-12:0/a-25:0) + Phosphate; catalyst: Phosphatidylglycerophosphatase and protein-tyrosine phosphatase 1 (PTPMT1)
7. PG(i-12:0/a-25:0) + CDP-DG(i-17:0/i-22:0) => Cytidine monophosphate + CL(i-12:0/a-25:0/i-17:0/i-22:0); catalyst: Cardiolipin synthase (CRLS1)

## Linked pathways
Glycolysis via Dihydroxyacetone phosphate

## Proteins
Phosphatidate cytidylyltransferase 2 (CDS2, O95674); Cardiolipin synthase (CRLS1, Q9UJA2); CDP-diacylglycerol--glycerol-3-phosphate 3-phosphatidyltransferase, mitochondrial (PGS1, Q32NB8); Glycerol-3-phosphate acyltransferase 1, mitochondrial (GPAM, Q9HCL2); Glycerol-3-phosphate dehydrogenase [NAD(+)], cytoplasmic (GPD1, P21695); Phosphatidylglycerophosphatase and protein-tyrosine phosphatase 1 (PTPMT1, Q8WUK0); 1-acyl-sn-glycerol-3-phosphate acyltransferase epsilon (AGPAT5, Q9NUQ2)

## Metabolites
Anteisopentacosanoyl-CoA; CDP-DG(i-12:0/a-25:0); CDP-DG(i-17:0/i-22:0); CL(i-12:0/a-25:0/i-17:0/i-22:0); Coenzyme A; Cytidine monophosphate; Cytidine triphosphate; Dihydroxyacetone phosphate; Glycerol 3-phosphate; Hydrogen Ion; Isododecanoyl-CoA; LPA(i-12:0/0:0); NAD; NADH; PA(i-12:0/a-25:0); PG(i-12:0/a-25:0); PGP(i-12:0/a-25:0); Phosphate; Pyrophosphate; Water

## Description
Cardiolipin (CL) is an important component of the inner mitochondrial membrane where it constitutes about 20% of the total lipid composition. It is essential for the optimal function of numerous enzymes that are involved in mitochondrial energy metabolism. (Wikipedia) Cardiolipin biosynthesis occurs mainly in the mitochondria, but there also exists an alternative synthesis route for CDP-diacylglycerol that takes place in the endoplasmic reticulum. This second route may supplement this pathway. All membrane-localized enzymes are coloured dark green in the image. First, dihydroxyacetone phosphate (or glycerone phosphate) from glycolysis is used by the cytosolic enzyme glycerol-3-phosphate dehydrogenase [NAD(+)] to synthesize sn-glycerol 3-phosphate. Second, the mitochondrial outer membrane enzyme glycerol-3-phosphate acyltransferase esterifies an acyl-group to the sn-1 position of sn-glycerol 3-phosphate to form 1-acyl-sn-glycerol 3-phosphate (lysophosphatidic acid or LPA). Third, the enzyme 1-acyl-sn-glycerol-3-phosphate acyltransferase converts LPA into phosphatidic acid (PA or 1,2-diacyl-sn-glycerol 3-phosphate) by esterifying an acyl-group to the sn-2 position of the glycerol backbone. PA is then transferred to the inner mitochondrial membrane to continue cardiolipin synthesis. Fourth, magnesium-dependent phosphatidate cytidylyltransferase catalyzes the conversion of PA into CDP-diacylglycerol. Fifth, CDP-diacylglycerol--glycerol-3-phosphate 3-phosphatidyltransferase synthesizes phosphatidylglycerophosphate (PGP). Sixth, phosphatidylglycerophosphatase and protein-tyrosine phosphatase dephosphorylates PGP to form phosphatidylglycerol (PG). Last, cardiolipin synthase catalyzes the synthesis of cardiolipin by transferring a phosphatidyl group from a second CDP-diacylglycerol to PG. It requires a divalent metal cation cofactor. Newly synthesized cardiolipins undergo remodeling, a process carried out by the enzyme tafazzin. A mutated tafazzin gene disrupts this post-synthetic remodeling and causes Barth syndrome (BTHS), an X-linked human disease (PMID: 16973164). BTHS patients seem to lack acyl specificity and consequently, many potential cardiolipin species can exist (PMID: 16226238).

## References
PMID 16678169, PMID 21173190, PMID 22409430, PMID 18238778, PMID 16460752, PMID 24549054, PMID 7772607, PMID 14702039, PMID 17974005